Pathway: 2-Oxocarboxylic acid metabolism - Staphylococcus kloosii
KEGG pathway skl01210
Organism: Staphylococcus kloosii (Prokaryotes > Bacteria > Bacilli > Staphylococcus)
Genes are placed on KEGG's reference pathway by orthology. The organism may not use every step.
Class: Pathway map

2-Oxocarboxylic acids, also called 2-oxo acids and alpha-keto acids, are the most elementary set of metabolites that includes pyruvate (2-oxopropanoate), 2-oxobutanoate, oxaloacetate (2-oxosuccinate) and 2-oxoglutarate. This diagram illustrates the architecture of chain extension and modification reaction modules for 2-oxocarboxylic acids. The chain extension module RM001 is a tricarboxylic pathway where acetyl-CoA derived carbon is used to extend the chain length by one. The chain modification modules RM002 (including RM032) and RM033, together with a reductive amination step (RC00006 or RC00036), generate basic and branched-chain amino acids, respectively. The modification module RM030 is used in the biosynthesis of glucosinolates, a class of plant secondary metabolites, for conversion to oxime followed by addition of thio-glucose moiety. Furthermore, the chain extension from 2-oxoadipate to 2-oxosuberate is followed by coenzyme B biosynthesis in methonogenic archaea.

[Valine/isoleucine biosynthesis, pyruvate => valine / 2-oxobutanoate => isoleucine (module M00019, complete in this genome)]
(1) Pyruvate => (S)-2-Acetolactate. (S)-2-Acetolactate + CO2 <=> 2 Pyruvate (R00226, EC 2.2.1.6). Catalysed by acetolactate synthase I/II/III large subunit: ilvB (C7J89_05695); acetolactate synthase I/III small subunit: ilvN (C7J89_05690).
(2) (S)-2-Acetolactate <=> 3-Hydroxy-3-methyl-2-oxobutanoic acid (R05071, EC 1.1.1.86). Catalysed by ketol-acid reductoisomerase: C7J89_05685.
(3) 3-Hydroxy-3-methyl-2-oxobutanoic acid => (R)-2,3-Dihydroxy-3-methylbutanoate. (R)-2,3-Dihydroxy-3-methylbutanoate + NADP+ <=> 3-Hydroxy-3-methyl-2-oxobutanoic acid + NADPH + H+ (R04440, EC 1.1.1.86). Catalysed by ketol-acid reductoisomerase: C7J89_05685.
Alternative to steps 2-3: (S)-2-Acetolactate => (R)-2,3-Dihydroxy-3-methylbutanoate. (R)-2,3-Dihydroxy-3-methylbutanoate + NADP+ <=> (S)-2-Acetolactate + NADPH + H+ (R04439, EC 1.1.1.86). Catalysed by ketol-acid reductoisomerase: C7J89_05685.
(4) (R)-2,3-Dihydroxy-3-methylbutanoate => 3-Methyl-2-oxobutanoic acid. (R)-2,3-Dihydroxy-3-methylbutanoate <=> 3-Methyl-2-oxobutanoic acid + H2O (R04441, EC 4.2.1.9). Catalysed by dihydroxy-acid dehydratase: ilvD (C7J89_02660), ilvD (C7J89_05700).
(5) 3-Methyl-2-oxobutanoic acid <=> L-Valine. L-Valine + 2-Oxoglutarate <=> 3-Methyl-2-oxobutanoic acid + L-Glutamate (R01214, EC 2.6.1.42). Catalysed by branched-chain amino acid aminotransferase: C7J89_12670.
(6) New starting compound: 2-Oxobutanoate => (S)-2-Aceto-2-hydroxybutanoate. Pyruvate + 2-Oxobutanoate <=> (S)-2-Aceto-2-hydroxybutanoate + CO2 (R08648, EC 2.2.1.6). Catalysed by acetolactate synthase I/II/III large subunit: ilvB; acetolactate synthase I/III small subunit: ilvN.
(7) (S)-2-Aceto-2-hydroxybutanoate <=> (R)-3-Hydroxy-3-methyl-2-oxopentanoate (R05069, EC 1.1.1.86). Catalysed by ketol-acid reductoisomerase: C7J89_05685.
(8) (R)-3-Hydroxy-3-methyl-2-oxopentanoate => (R)-2,3-Dihydroxy-3-methylpentanoate. (R)-2,3-Dihydroxy-3-methylpentanoate + NADP+ <=> (R)-3-Hydroxy-3-methyl-2-oxopentanoate + NADPH + H+ (R05068, EC 1.1.1.86). Catalysed by ketol-acid reductoisomerase: C7J89_05685.
(9) (R)-2,3-Dihydroxy-3-methylpentanoate => (S)-3-Methyl-2-oxopentanoic acid. (R)-2,3-Dihydroxy-3-methylpentanoate <=> (S)-3-Methyl-2-oxopentanoic acid + H2O (R05070, EC 4.2.1.9). Catalysed by dihydroxy-acid dehydratase: ilvD.
(10) (S)-3-Methyl-2-oxopentanoic acid <=> L-Isoleucine. L-Isoleucine + 2-Oxoglutarate <=> (S)-3-Methyl-2-oxopentanoic acid + L-Glutamate (R02199, EC 2.6.1.42). Catalysed by branched-chain amino acid aminotransferase: C7J89_12670.

[Citrate cycle, first carbon oxidation, oxaloacetate => 2-oxoglutarate (module M00010, complete in this genome)]
(1) Oxaloacetate + Acetyl-CoA => Citrate. Citrate + CoA <=> Acetyl-CoA + H2O + Oxaloacetate (R00351, EC 2.3.3.1, 2.3.3.5). Catalysed by citrate synthase: C7J89_07450.
(2) Citrate => Isocitrate. Citrate <=> cis-Aconitate + H2O (R01325, EC 4.2.1.3). Catalysed by aconitate hydratase: acnA (C7J89_09070). Then: Isocitrate <=> cis-Aconitate + H2O (R01900, EC 4.2.1.3). Catalysed by aconitate hydratase: acnA. Alternatively: Citrate <=> Isocitrate (R01324, EC 4.2.1.3). Catalysed by aconitate hydratase: acnA.
(3) Isocitrate => 2-Oxoglutarate. Isocitrate + NADP+ <=> Oxalosuccinate + NADPH + H+ (R01899, EC 1.1.1.42). Catalysed by isocitrate dehydrogenase: C7J89_07455. Then: Oxalosuccinate <=> 2-Oxoglutarate + CO2 (R00268, EC 1.1.1.42). Catalysed by isocitrate dehydrogenase: C7J89_07455. Alternatively: Isocitrate + NADP+ <=> 2-Oxoglutarate + CO2 + NADPH + H+ (R00267, EC 1.1.1.42). Catalysed by isocitrate dehydrogenase: C7J89_07455.

[Leucine biosynthesis, 2-oxoisovalerate => 2-oxoisocaproate (module M00432, complete in this genome)]
(1) 3-Methyl-2-oxobutanoic acid + Acetyl-CoA => alpha-Isopropylmalate. alpha-Isopropylmalate + CoA <=> Acetyl-CoA + 3-Methyl-2-oxobutanoic acid + H2O (R01213, EC 2.3.3.13). Catalysed by 2-isopropylmalate synthase: C7J89_05680.
(2) alpha-Isopropylmalate => (2R,3S)-3-Isopropylmalate. alpha-Isopropylmalate <=> 2-Isopropylmaleate + H2O (R03968, EC 4.2.1.33). Catalysed by 3-isopropylmalate/(R)-2-methylmalate dehydratase large subunit: leuC (C7J89_05670); 3-isopropylmalate/(R)-2-methylmalate dehydratase small subunit: leuD (C7J89_05665). Then: (2R,3S)-3-Isopropylmalate <=> 2-Isopropylmaleate + H2O (R04001, EC 4.2.1.33). Catalysed by 3-isopropylmalate/(R)-2-methylmalate dehydratase large subunit: leuC; 3-isopropylmalate/(R)-2-methylmalate dehydratase small subunit: leuD.
(3) (2R,3S)-3-Isopropylmalate => 4-Methyl-2-oxopentanoate. (2R,3S)-3-Isopropylmalate + NAD+ <=> (2S)-2-Isopropyl-3-oxosuccinate + NADH + H+ (R04426, EC 1.1.1.85). Catalysed by 3-isopropylmalate dehydrogenase: leuB (C7J89_05675). Then: 4-Methyl-2-oxopentanoate + CO2 <=> (2S)-2-Isopropyl-3-oxosuccinate (R01652). Non-enzymatic.

[Ornithine biosynthesis, glutamate => ornithine (module M00028, partly present)]
(1) L-Glutamate => N-Acetyl-L-glutamate. Acetyl-CoA + L-Glutamate <=> CoA + N-Acetyl-L-glutamate (R00259, EC 2.3.1.1). Catalysed by glutamate N-acetyltransferase / amino-acid N-acetyltransferase: C7J89_03085.
(2) N-Acetyl-L-glutamate => N-Acetyl-L-glutamate 5-phosphate. ATP + N-Acetyl-L-glutamate <=> ADP + N-Acetyl-L-glutamate 5-phosphate (R02649, EC 2.7.2.8). Catalysed by acetylglutamate kinase: argB (C7J89_03090).
(3) N-Acetyl-L-glutamate 5-phosphate => N-Acetyl-L-glutamate 5-semialdehyde. N-Acetyl-L-glutamate 5-semialdehyde + Orthophosphate + NADP+ <=> N-Acetyl-L-glutamate 5-phosphate + NADPH + H+ (R03443, EC 1.2.1.38). Catalysed by N-acetyl-gamma-glutamyl-phosphate reductase: C7J89_03080.
(4) N-Acetyl-L-glutamate 5-semialdehyde => N-Acetylornithine. Reaction R02283. No gene is listed for this step.
(5) N-Acetylornithine => L-Ornithine. N-Acetylornithine + L-Glutamate <=> L-Ornithine + N-Acetyl-L-glutamate (R02282, EC 2.3.1.35). Catalysed by glutamate N-acetyltransferase / amino-acid N-acetyltransferase: C7J89_03085.

[Isoleucine biosynthesis, pyruvate => 2-oxobutanoate (module M00535, partly present)]
(1) Pyruvate => (R)-2-Methylmalate. Reaction R07399. No gene is listed for this step.
(2) (R)-2-Methylmalate => 2-Methylmaleate. (R)-2-Methylmalate <=> 2-Methylmaleate + H2O (R03896, EC 4.2.1.35). Catalysed by 3-isopropylmalate/(R)-2-methylmalate dehydratase large subunit: leuC; 3-isopropylmalate/(R)-2-methylmalate dehydratase small subunit: leuD.
(3) 2-Methylmaleate => D-erythro-3-Methylmalate. 2-Methylmaleate + H2O <=> D-erythro-3-Methylmalate (R03898, EC 4.2.1.35). Catalysed by 3-isopropylmalate/(R)-2-methylmalate dehydratase large subunit: leuC; 3-isopropylmalate/(R)-2-methylmalate dehydratase small subunit: leuD.
(4) D-erythro-3-Methylmalate => 2-Oxobutanoate. 2-Oxobutanoate + CO2 + NADH + H+ <=> D-erythro-3-Methylmalate + NAD+ (R00994, EC 1.1.1.85). Catalysed by 3-isopropylmalate dehydrogenase: leuB.

[Further reactions]
L-Aspartate => 4-Phospho-L-aspartate. ATP + L-Aspartate <=> ADP + 4-Phospho-L-aspartate (R00480, EC 2.7.2.4). Catalysed by aspartate kinase: C7J89_08870, C7J89_09185.
4-Phospho-L-aspartate => L-Aspartate 4-semialdehyde. L-Aspartate 4-semialdehyde + Orthophosphate + NADP+ <=> 4-Phospho-L-aspartate + NADPH + H+ (R02291, EC 1.2.1.11). Catalysed by aspartate-semialdehyde dehydrogenase: C7J89_08865.
2-Oxoglutarate => Succinyl-CoA. 2 Reduced ferredoxin + Succinyl-CoA + CO2 + 2 H+ <=> 2 Oxidized ferredoxin + 2-Oxoglutarate + CoA (R01197, EC 1.2.7.11, 1.2.7.3). Catalysed by 2-oxoglutarate/2-oxoacid ferredoxin oxidoreductase subunit alpha: C7J89_09340; 2-oxoglutarate/2-oxoacid ferredoxin oxidoreductase subunit beta: C7J89_09335.
2-Oxoglutarate => Succinyl-CoA. 2-Oxoglutarate + CoA + NAD+ <=> Succinyl-CoA + CO2 + NADH + H+ (R08549, EC 1.2.1.105). Catalysed by 2-oxoglutarate dehydrogenase E1 component: C7J89_08720; dihydrolipoyl dehydrogenase: lpdA (C7J89_08285), lpdA (C7J89_10245); 2-oxoglutarate dehydrogenase E2 component (dihydrolipoamide succinyltransferase): sucB (C7J89_08725).
2-Oxoadipate => Glutaryl-CoA. 2-Oxoadipate + CoA + NAD+ <=> Glutaryl-CoA + CO2 + NADH + H+ (R01933, EC 1.2.1.-). Catalysed by dihydrolipoyl dehydrogenase: lpdA; 2-oxoglutarate dehydrogenase E2 component (dihydrolipoamide succinyltransferase): sucB.
Pyruvate => Acetyl-CoA. Pyruvate + CoA + NAD+ <=> Acetyl-CoA + CO2 + NADH + H+ (R00209, EC 1.2.1.104). Catalysed by pyruvate dehydrogenase E1 component subunit alpha: pdhA (C7J89_10260); pyruvate dehydrogenase E1 component subunit beta: C7J89_10255; dihydrolipoyl dehydrogenase: lpdA; pyruvate dehydrogenase E2 component (dihydrolipoyllysine-residue acetyltransferase): C7J89_10250.
Pyruvate => Acetyl-CoA. 2 Reduced ferredoxin + Acetyl-CoA + CO2 + 2 H+ <=> 2 Oxidized ferredoxin + Pyruvate + CoA (R01196, EC 1.2.7.11). Catalysed by 2-oxoglutarate/2-oxoacid ferredoxin oxidoreductase subunit alpha: C7J89_09340; 2-oxoglutarate/2-oxoacid ferredoxin oxidoreductase subunit beta: C7J89_09335.
(S)-2-Acetolactate => (R)-Acetoin. (S)-2-Acetolactate <=> (R)-Acetoin + CO2 (R02948, EC 4.1.1.5). Catalysed by acetolactate decarboxylase: budA (C7J89_03770).
3-Methyl-2-oxobutanoic acid => 2-Methylpropanoyl-CoA. 3-Methyl-2-oxobutanoic acid + CoA + NAD+ <=> 2-Methylpropanoyl-CoA + CO2 + NADH + H+ (R01210, EC 1.2.1.25). Catalysed by 2-oxoisovalerate dehydrogenase E1 component subunit alpha: C7J89_08290; 2-oxoisovalerate dehydrogenase E1 component subunit beta: C7J89_08295; dihydrolipoyl dehydrogenase: lpdA; 2-oxoisovalerate dehydrogenase E2 component (dihydrolipoyl transacylase): C7J89_08300.
2-Oxobutanoate <=> (S)-2-Aminobutanoate. (S)-2-Aminobutanoate + 2-Oxoglutarate <=> 2-Oxobutanoate + L-Glutamate (R10991, EC 2.6.1.42). Catalysed by branched-chain amino acid aminotransferase: C7J89_12670.
(S)-3-Methyl-2-oxopentanoic acid => (S)-2-Methylbutanoyl-CoA. (S)-3-Methyl-2-oxopentanoic acid + CoA + NAD+ <=> (S)-2-Methylbutanoyl-CoA + CO2 + NADH + H+ (R03171, EC 1.2.1.25). Catalysed by 2-oxoisovalerate dehydrogenase E1 component subunit alpha: C7J89_08290; 2-oxoisovalerate dehydrogenase E1 component subunit beta: C7J89_08295; dihydrolipoyl dehydrogenase: lpdA; 2-oxoisovalerate dehydrogenase E2 component (dihydrolipoyl transacylase): C7J89_08300.
alpha-Isopropylmalate => (2R,3S)-3-Isopropylmalate. (2R,3S)-3-Isopropylmalate <=> alpha-Isopropylmalate (R10170, EC 4.2.1.33). Catalysed by 3-isopropylmalate/(R)-2-methylmalate dehydratase large subunit: leuC; 3-isopropylmalate/(R)-2-methylmalate dehydratase small subunit: leuD.
(2R,3S)-3-Isopropylmalate => 4-Methyl-2-oxopentanoate. (2R,3S)-3-Isopropylmalate + NAD+ <=> 4-Methyl-2-oxopentanoate + CO2 + NADH + H+ (R10052, EC 1.1.1.85). Catalysed by 3-isopropylmalate dehydrogenase: leuB.
4-Methyl-2-oxopentanoate <=> L-Leucine. L-Leucine + 2-Oxoglutarate <=> 4-Methyl-2-oxopentanoate + L-Glutamate (R01090, EC 2.6.1.42). Catalysed by branched-chain amino acid aminotransferase: C7J89_12670.
4-Methyl-2-oxopentanoate => 3-Methylbutanoyl-CoA. 4-Methyl-2-oxopentanoate + CoA + NAD+ <=> 3-Methylbutanoyl-CoA + CO2 + NADH + H+ (R01651, EC 1.2.1.25). Catalysed by 2-oxoisovalerate dehydrogenase E1 component subunit alpha: C7J89_08290; 2-oxoisovalerate dehydrogenase E1 component subunit beta: C7J89_08295; dihydrolipoyl dehydrogenase: lpdA; 2-oxoisovalerate dehydrogenase E2 component (dihydrolipoyl transacylase): C7J89_08300.
2-(2'-Methylthio)ethylmalic acid <=> 3-(2'-Methylthio)ethylmalic acid (R08620, EC 4.2.1.170). Catalysed by 3-isopropylmalate/(R)-2-methylmalate dehydratase large subunit: leuC.
Links 2-Oxo-5-methylthiopentanoic acid and Homomethionine. 2-Oxo-5-methylthiopentanoic acid + L-Amino acid <=> Homomethionine + 2-Oxo acid (R08622, EC 2.6.1.-). Catalysed by branched-chain amino acid aminotransferase: C7J89_12670.
2-(3'-Methylthio)propylmalic acid <=> 3-(3'-Methylthio)propylmalic acid (R08624, EC 4.2.1.170). Catalysed by 3-isopropylmalate/(R)-2-methylmalate dehydratase large subunit: leuC.
Links 2-Oxo-6-methylthiohexanoic acid and Dihomomethionine. 2-Oxo-6-methylthiohexanoic acid + L-Amino acid <=> Dihomomethionine + 2-Oxo acid (R08626, EC 2.6.1.-). Catalysed by branched-chain amino acid aminotransferase: C7J89_12670.
2-(4'-Methylthio)butylmalic acid <=> 3-(4'-Methylthio)butylmalic acid (R08628, EC 4.2.1.170). Catalysed by 3-isopropylmalate/(R)-2-methylmalate dehydratase large subunit: leuC.
2-(5'-Methylthio)pentylmalic acid <=> 3-(5'-Methylthio)pentylmalic acid (R08634, EC 4.2.1.170). Catalysed by 3-isopropylmalate/(R)-2-methylmalate dehydratase large subunit: leuC.
2-(6'-Methylthio)hexylmalic acid <=> 3-(6'-Methylthio)hexylmalic acid (R08641, EC 4.2.1.170). Catalysed by 3-isopropylmalate/(R)-2-methylmalate dehydratase large subunit: leuC.
2-(7'-Methylthio)heptylmalic acid <=> 3-(7'-Methylthio)heptylmalic acid (R08645, EC 4.2.1.170). Catalysed by 3-isopropylmalate/(R)-2-methylmalate dehydratase large subunit: leuC.

[Modules complete in this genome]
Valine/isoleucine biosynthesis, pyruvate => valine / 2-oxobutanoate => isoleucine (M00019)
Citrate cycle, first carbon oxidation, oxaloacetate => 2-oxoglutarate (M00010)
Citrate cycle, second carbon oxidation, 2-oxoglutarate => oxaloacetate (M00011)
Leucine biosynthesis, 2-oxoisovalerate => 2-oxoisocaproate (M00432)
Pyruvate oxidation, pyruvate => acetyl-CoA (M00307)

[Related pathways]
Citrate cycle (TCA cycle); Arginine biosynthesis; Alanine, aspartate and glutamate metabolism; Glycine, serine and threonine metabolism; Cysteine and methionine metabolism; Valine, leucine and isoleucine biosynthesis; Lysine biosynthesis; Lysine degradation; Pyruvate metabolism; Propanoate metabolism; Methane metabolism
